One subsystem of AGORA 1.03 Dialister invisus DSM 15470, a genome-scale metabolic model of Dialister invisus DSM 15470: 13 reactions and 12 genes.

reaction | equation | compartment | EC | gene rule | PMID
2-Deoxy-D-ribose-5-phosphate acetaldehyde-lyase | 2-deoxy-D-ribose 5-phosphate(2-) <-> acetaldehyde + Glyceraldehyde 3-phosphate | cytosol | - | g.2571.peg.565 | -
Transaldolase | Glyceraldehyde 3-phosphate + Sedoheptulose 7-phosphate <-> D-Erythrose 4-phosphate + D-Fructose 6-phosphate | cytosol | 2.2.1.2 | 592028.3.peg.1871 | -
Sedoheptulose 1,7-bisphosphate D-glyceraldehyde-3-phosphate-lyase | Sedoheptulose 1,7-bisphosphate <-> Dihydroxyacetone phosphate + D-Erythrose 4-phosphate | cytosol | 4.1.2, 4.1.2.13 | g.2571.peg.1193 | -
Transketolase | D-Erythrose 4-phosphate + D-xylulose 5-phosphate(2-) <-> D-Fructose 6-phosphate + Glyceraldehyde 3-phosphate | cytosol | 2.2.1.1 | 592028.3.peg.169 or 592028.3.peg.170 | -
Transketolase | alpha-D-Ribose 5-phosphate + D-xylulose 5-phosphate(2-) <-> Glyceraldehyde 3-phosphate + Sedoheptulose 7-phosphate | cytosol | 2.2.1.1 | 592028.3.peg.169 or 592028.3.peg.170 | -
ATPSedoheptulose 7-phosphate 1-phosphotransferase | ATP + Sedoheptulose 7-phosphate -> ADP + proton + Sedoheptulose 1,7-bisphosphate | cytosol | 2.7.1, 2.7.1.11 | g.2571.peg.504 | -
Phosphogluconate Dehydrogenase | 6-Phospho-D-gluconate + Nicotinamide adenine dinucleotide phosphate -> carbon dioxide + Nicotinamide adenine dinucleotide phosphate - reduced + D-ribulose 5-phosphate(2-) | cytosol | 1.1.1.351, 1.1.1.44 | 592028.3.peg.1785 | -
Ribulose 5-Phosphate 3-Epimerase | D-ribulose 5-phosphate(2-) <-> D-xylulose 5-phosphate(2-) | cytosol | 5.1.3.1 | g.2571.peg.1838 | -
Ribose-5-Phosphate Isomerase | alpha-D-Ribose 5-phosphate <-> D-ribulose 5-phosphate(2-) | cytosol | 5.3.1.6 | 592028.3.peg.122 | -
phosphogluconate dehydrogenase, NAD-dependent | 6-Phospho-D-gluconate + Nicotinamide adenine dinucleotide -> carbon dioxide + Nicotinamide adenine dinucleotide - reduced + D-ribulose 5-phosphate(2-) | cytosol | - | g.2571.peg.334 | -
Phosphopentomutase | alpha-D-Ribose 1-phosphate <-> alpha-D-Ribose 5-phosphate | cytosol | 5.4.2, 5.4.2.2, 5.4.2.7 | - | -
Phosphoribosylpyrophosphate Synthetase | ATP + alpha-D-Ribose 5-phosphate <-> AMP + proton + 5-Phospho-alpha-D-ribose 1-diphosphate | cytosol | 2.7.6.1 | g.2571.peg.1750 | -
D-Ribulokinase | ATP + D-ribulose -> ADP + proton + D-ribulose 5-phosphate(2-) | cytosol | - | g.2571.peg.1747 | -

Genes: g.2571.peg.565, g.2571.peg.1193, 592028.3.peg.1785, g.2571.peg.334, g.2571.peg.504, g.2571.peg.1750, g.2571.peg.1747, g.2571.peg.1838, 592028.3.peg.122, 592028.3.peg.1871, 592028.3.peg.169, 592028.3.peg.170

Subsystem: Pentose phosphate pathway